A KEGG organism pathway
Organism: Saccharomyces cerevisiae (budding yeast) (Eukaryotes > Fungi > Ascomycetes > Saccharomycetes) (part 1 of 2)

[Reaction sequence 1 (genes listed for only part of it)]
(1) GTP => 2,5-Diamino-6-(5-phospho-D-ribosylamino)pyrimidin-4(3H)-one. GTP + 4 H2O <=> Formate + 2,5-Diamino-6-(5-phospho-D-ribosylamino)pyrimidin-4(3H)-one + 2 Orthophosphate (R00425, EC 3.5.4.25). Catalysed by GTP cyclohydrolase II: RIB1 (YBL033C).
(2) 2,5-Diamino-6-(5-phospho-D-ribosylamino)pyrimidin-4(3H)-one => 2,5-Diamino-6-(5-phospho-D-ribitylamino)pyrimidin-4(3H)-one. 2,5-Diamino-6-(5-phospho-D-ribosylamino)pyrimidin-4(3H)-one + NADH + H+ <=> 2,5-Diamino-6-(5-phospho-D-ribitylamino)pyrimidin-4(3H)-one + NAD+ (R09375, EC 1.1.1.302). Catalysed by 2,5-diamino-6-(ribosylamino)-4(3H)-pyrimidinone 5'-phosphate reductase: RIB7 (YBR153W). Alternatively: 2,5-Diamino-6-(5-phospho-D-ribosylamino)pyrimidin-4(3H)-one + NADPH + H+ <=> 2,5-Diamino-6-(5-phospho-D-ribitylamino)pyrimidin-4(3H)-one + NADP+ (R09376, EC 1.1.1.302). Catalysed by 2,5-diamino-6-(ribosylamino)-4(3H)-pyrimidinone 5'-phosphate reductase: RIB7.
(3) 2,5-Diamino-6-(5-phospho-D-ribitylamino)pyrimidin-4(3H)-one => 5-Amino-6-(5'-phospho-D-ribitylamino)uracil. 2,5-Diamino-6-(5-phospho-D-ribitylamino)pyrimidin-4(3H)-one + H2O <=> 5-Amino-6-(5'-phospho-D-ribitylamino)uracil + Ammonia (R09377). Catalysed by tRNA pseudouridine32 synthase / 2,5-diamino-6-(5-phospho-D-ribitylamino)-pyrimidin-4(3H)-one deaminase: RIB2 (YOL066C).
(4) 5-Amino-6-(5'-phospho-D-ribitylamino)uracil => 5-Amino-6-(1-D-ribitylamino)uracil. Reaction R07280. No gene is listed for this step.
(5) New starting compound: D-Ribulose 5-phosphate => L-3,4-Dihydroxybutan-2-one 4-phosphate. D-Ribulose 5-phosphate <=> L-3,4-Dihydroxybutan-2-one 4-phosphate + Formate (R07281, EC 4.1.99.12). Catalysed by 3,4-dihydroxy 2-butanone 4-phosphate synthase: RIB3 (YDR487C).
(6) 5-Amino-6-(1-D-ribitylamino)uracil + L-3,4-Dihydroxybutan-2-one 4-phosphate => 6,7-Dimethyl-8-(D-ribityl)lumazine. 5-Amino-6-(1-D-ribitylamino)uracil + L-3,4-Dihydroxybutan-2-one 4-phosphate <=> 6,7-Dimethyl-8-(D-ribityl)lumazine + 2 H2O + Orthophosphate (R04457, EC 2.5.1.78). Catalysed by 6,7-dimethyl-8-ribityllumazine synthase: RIB4 (YOL143C).
(7) 6,7-Dimethyl-8-(D-ribityl)lumazine => Riboflavin. 2 6,7-Dimethyl-8-(D-ribityl)lumazine <=> Riboflavin + 5-Amino-6-(1-D-ribitylamino)uracil (R00066, EC 2.5.1.9). Catalysed by riboflavin synthase: RIB5 (YBR256C).
(8) Riboflavin => FMN. ATP + Riboflavin <=> ADP + FMN (R00549, EC 2.7.1.26). Catalysed by riboflavin kinase: FMN1 (YDR236C).
(9) FMN => FAD. ATP + FMN <=> Diphosphate + FAD (R00161, EC 2.7.7.2). Catalysed by FAD synthetase: FAD1 (YDL045C).

[Reaction sequence 2]
(1) Glycine => 5-Aminolevulinate. Succinyl-CoA + Glycine <=> 5-Aminolevulinate + CoA + CO2 (R00830, EC 2.3.1.37). Catalysed by 5-aminolevulinate synthase: HEM1 (YDR232W).
(2) 5-Aminolevulinate => Porphobilinogen. 2 5-Aminolevulinate <=> Porphobilinogen + 2 H2O (R00036, EC 4.2.1.24). Catalysed by porphobilinogen synthase: HEM2 (YGL040C).
(3) Porphobilinogen => Hydroxymethylbilane. 4 Porphobilinogen + H2O <=> Hydroxymethylbilane + 4 Ammonia (R00084, EC 2.5.1.61). Catalysed by hydroxymethylbilane synthase: HEM3 (YDL205C).
(4) Hydroxymethylbilane => Uroporphyrinogen III. Hydroxymethylbilane <=> Uroporphyrinogen III + H2O (R03165, EC 4.2.1.75). Catalysed by uroporphyrinogen-III synthase: HEM4 (YOR278W).
(5) Uroporphyrinogen III => Coproporphyrinogen III. Uroporphyrinogen III <=> Coproporphyrinogen III + 4 CO2 (R03197, EC 4.1.1.37). Catalysed by uroporphyrinogen decarboxylase: HEM12 (YDR047W).
(6) Coproporphyrinogen III => Protoporphyrinogen IX. Coproporphyrinogen III + Oxygen <=> Protoporphyrinogen IX + 2 CO2 + 2 H2O (R03220, EC 1.3.3.3). Catalysed by coproporphyrinogen III oxidase: HEM13 (YDR044W).
(7) Protoporphyrinogen IX => Protoporphyrin. Protoporphyrinogen IX + 3 Oxygen <=> Protoporphyrin + 3 Hydrogen peroxide (R03222, EC 1.3.3.4). Catalysed by protoporphyrinogen/coproporphyrinogen III oxidase: HEM14 (YER014W).
(8) Protoporphyrin => Heme. Protoporphyrin + Fe2+ <=> Heme + 2 H+ (R00310, EC 4.98.1.1). Catalysed by protoporphyrin/coproporphyrin ferrochelatase: HEM15 (YOR176W).

[Reaction sequence 3]
(1) L-Tryptophan => L-Formylkynurenine. L-Tryptophan + Oxygen <=> L-Formylkynurenine (R00678, EC 1.13.11.52). Catalysed by indoleamine 2,3-dioxygenase: BNA2 (YJR078W).
(2) L-Formylkynurenine => L-Kynurenine. L-Formylkynurenine + H2O <=> Formate + L-Kynurenine (R01959, EC 3.5.1.9). Catalysed by kynurenine formamidase: BNA7 (YDR428C).
(3) L-Kynurenine => 3-Hydroxy-L-kynurenine. L-Kynurenine + Oxygen + NADPH + H+ <=> 3-Hydroxy-L-kynurenine + NADP+ + H2O (R01960, EC 1.14.13.9). Catalysed by kynurenine 3-monooxygenase: BNA4 (YBL098W).
(4) 3-Hydroxy-L-kynurenine => 3-Hydroxyanthranilate. 3-Hydroxy-L-kynurenine + H2O <=> 3-Hydroxyanthranilate + L-Alanine (R02668, EC 3.7.1.3). Catalysed by kynureninase: BNA5 (YLR231C).
(5) 3-Hydroxyanthranilate => 2-Amino-3-carboxymuconate semialdehyde. 3-Hydroxyanthranilate + Oxygen <=> 2-Amino-3-carboxymuconate semialdehyde (R02665, EC 1.13.11.6). Catalysed by 3-hydroxyanthranilate 3,4-dioxygenase: BNA1 (YJR025C).
(6) 2-Amino-3-carboxymuconate semialdehyde => Quinolinate. Quinolinate + H2O <=> 2-Amino-3-carboxymuconate semialdehyde (R04293). Non-enzymatic.
(7) Quinolinate => Nicotinate D-ribonucleotide. Nicotinate D-ribonucleotide + Diphosphate + CO2 <=> Quinolinate + 5-Phospho-alpha-D-ribose 1-diphosphate (R03348, EC 2.4.2.19). Catalysed by nicotinate-nucleotide pyrophosphorylase (carboxylating): BNA6 (YFR047C).
(8) Nicotinate D-ribonucleotide => Deamino-NAD+. ATP + Nicotinate D-ribonucleotide <=> Diphosphate + Deamino-NAD+ (R03005, EC 2.7.7.1, 2.7.7.18). Catalysed by nicotinamide mononucleotide adenylyltransferase: NMA2 (YGR010W), NMA1 (YLR328W).
(9) Deamino-NAD+ => NAD+. ATP + Deamino-NAD+ + L-Glutamine + H2O <=> AMP + Diphosphate + NAD+ + L-Glutamate (R00257, EC 6.3.5.1). Catalysed by NAD+ synthase (glutamine-hydrolysing): QNS1 (YHR074W).

[Reaction sequence 4 (genes listed for only part of it)]
(1) 4-Hydroxybenzoate + all-trans-Polyprenyl diphosphate => 4-Hydroxy-3-polyprenylbenzoate. all-trans-Polyprenyl diphosphate + 4-Hydroxybenzoate <=> 4-Hydroxy-3-polyprenylbenzoate + Diphosphate (R05000, EC 2.5.1.39). Catalysed by 4-hydroxybenzoate polyprenyltransferase: COQ2 (YNR041C).
(2) 4-Hydroxy-3-polyprenylbenzoate => 3,4-Dihydroxy-5-polyprenylbenzoate. 4-Hydroxy-3-polyprenylbenzoate + 2 Reduced [2Fe-2S] ferredoxin + Oxygen + 2 H+ <=> 3,4-Dihydroxy-5-polyprenylbenzoate + 2 Oxidized [2Fe-2S] ferredoxin + H2O (R08770, EC 1.14.15.45). Catalysed by 4-hydroxy-3-polyprenylbenzoate 5-hydroxylase / 2-methoxy-6-polyprenylphenol 4-hydroxylase: COQ6 (YGR255C).
(3) 3,4-Dihydroxy-5-polyprenylbenzoate => 3-Methoxy-4-hydroxy-5-polyprenylbenzoate. 3,4-Dihydroxy-5-polyprenylbenzoate + S-Adenosyl-L-methionine <=> 3-Methoxy-4-hydroxy-5-polyprenylbenzoate + S-Adenosyl-L-homocysteine (R08771, EC 2.1.1.114). Catalysed by polyprenyldihydroxybenzoate methyltransferase / 3-demethylubiquinol 3-O-methyltransferase: COQ3 (YOL096C).
(4) 3-Methoxy-4-hydroxy-5-polyprenylbenzoate => 2-Polyprenyl-6-methoxyphenol. 3-Methoxy-4-hydroxy-5-polyprenylbenzoate <=> 2-Polyprenyl-6-methoxyphenol + CO2 (R08772, EC 4.1.1.130). Catalysed by 4-hydroxy-3-methoxy-5-polyprenylbenzoate decarboxylase: COQ4 (YDR204W).
(5) 2-Polyprenyl-6-methoxyphenol => 2-Methoxy-6-all-trans-polyprenyl-1,4-benzoquinol. 2-Polyprenyl-6-methoxyphenol + 2 Reduced [2Fe-2S] ferredoxin + Oxygen + 2 H+ <=> 2-Methoxy-6-all-trans-polyprenyl-1,4-benzoquinol + 2 Oxidized [2Fe-2S] ferredoxin + H2O (R13426, EC 1.14.15.46). Catalysed by 4-hydroxy-3-polyprenylbenzoate 5-hydroxylase / 2-methoxy-6-polyprenylphenol 4-hydroxylase: COQ6.
(6) 2-Methoxy-6-all-trans-polyprenyl-1,4-benzoquinol => 5-Methoxy-2-methyl-3-(all-trans-polyprenyl)benzene-1,4-diol. S-Adenosyl-L-methionine + 2-Methoxy-6-all-trans-polyprenyl-1,4-benzoquinol <=> S-Adenosyl-L-homocysteine + 5-Methoxy-2-methyl-3-(all-trans-polyprenyl)benzene-1,4-diol (R09737, EC 2.1.1.201). Catalysed by 2-methoxy-6-polyprenyl-1,4-benzoquinol methylase: COQ5 (YML110C).
(7) 5-Methoxy-2-methyl-3-(all-trans-polyprenyl)benzene-1,4-diol => 2-Polyprenyl-3-methyl-6-methoxy-1,4-benzoquinone. Reaction R13456. No gene is listed for this step.
(8) 2-Polyprenyl-3-methyl-6-methoxy-1,4-benzoquinone => 2-Polyprenyl-3-methyl-5-hydroxy-6-methoxy-1,4-benzoquinone. 2-Polyprenyl-3-methyl-6-methoxy-1,4-benzoquinone + NADH + Oxygen <=> 2-Polyprenyl-3-methyl-5-hydroxy-6-methoxy-1,4-benzoquinone + NAD+ + H2O (R13408, EC 1.14.13.253). Catalysed by 3-demethoxyubiquinone 3-hydroxylase (NADH): CAT5 (YOR125C).
(9) 2-Polyprenyl-3-methyl-5-hydroxy-6-methoxy-1,4-benzoquinone => Ubiquinone. 2-Polyprenyl-3-methyl-5-hydroxy-6-methoxy-1,4-benzoquinone + S-Adenosyl-L-methionine <=> Ubiquinone + S-Adenosyl-L-homocysteine (R08781, EC 2.1.1.64). Catalysed by polyprenyldihydroxybenzoate methyltransferase / 3-demethylubiquinol 3-O-methyltransferase: COQ3.

[Reaction sequence 5]
(1) L-Glutamine => Carbamoyl phosphate. 2 ATP + L-Glutamine + HCO3- + H2O <=> 2 ADP + Orthophosphate + L-Glutamate + Carbamoyl phosphate (R00575, EC 6.3.5.5). Catalysed by carbamoyl-phosphate synthase large subunit: CPA2 (YJR109C); carbamoyl-phosphate synthase small subunit: CPA1 (YOR303W); carbamoyl-phosphate synthase / aspartate carbamoyltransferase: URA2 (YJL130C).
(2) Carbamoyl phosphate => N-Carbamoyl-L-aspartate. Carbamoyl phosphate + L-Aspartate <=> Orthophosphate + N-Carbamoyl-L-aspartate (R01397, EC 2.1.3.2). Catalysed by carbamoyl-phosphate synthase / aspartate carbamoyltransferase: URA2.
(3) N-Carbamoyl-L-aspartate => (S)-Dihydroorotate. (S)-Dihydroorotate + H2O <=> N-Carbamoyl-L-aspartate (R01993, EC 3.5.2.3). Catalysed by dihydroorotase: URA4 (YLR420W).
(4) (S)-Dihydroorotate => Orotate. (S)-Dihydroorotate + Fumarate <=> Orotate + Succinate (R01867, EC 1.3.98.1). Catalysed by dihydroorotate dehydrogenase (fumarate): URA1 (YKL216W).
(5) Orotate + 5-Phospho-alpha-D-ribose 1-diphosphate => Orotidine 5'-phosphate. Orotidine 5'-phosphate + Diphosphate <=> Orotate + 5-Phospho-alpha-D-ribose 1-diphosphate (R01870, EC 2.4.2.10). Catalysed by orotate phosphoribosyltransferase: URA5 (YML106W), URA10 (YMR271C).
(6) Orotidine 5'-phosphate => UMP. Orotidine 5'-phosphate <=> UMP + CO2 (R00965, EC 4.1.1.23). Catalysed by orotidine-5'-phosphate decarboxylase: URA3 (YEL021W).

[Reaction sequence 6 (genes listed for only part of it)]
(1) Glycine + NAD+ => ADP-5-ethyl-4-methylthiazole-2-carboxylate. NAD+ + Glycine + [Protein]-L-cysteine <=> ADP-5-ethyl-4-methylthiazole-2-carboxylate + Nicotinamide + [Protein]-dehydroalanine + 3 H2O (R10685, EC 2.4.2.60). Catalysed by cysteine-dependent adenosine diphosphate thiazole synthase: THI4 (YGR144W).
(2) ADP-5-ethyl-4-methylthiazole-2-carboxylate => 2-(2-Carboxy-4-methylthiazol-5-yl)ethyl phosphate. Reaction R10711. No gene is listed for this step.
(3) New starting compound: Pyridoxal phosphate => 4-Amino-2-methyl-5-(phosphooxymethyl)pyrimidine. Pyridoxal phosphate + L-Histidine <=> 4-Amino-2-methyl-5-(phosphooxymethyl)pyrimidine (R10686). Catalysed by pyrimidine precursor biosynthesis enzyme: THI13 (YDL244W), THI5 (YFL058W), THI11 (YJR156C), THI12 (YNL332W).
(4) 4-Amino-2-methyl-5-(phosphooxymethyl)pyrimidine => 4-Amino-5-hydroxymethyl-2-methylpyrimidine diphosphate. ATP + 4-Amino-2-methyl-5-(phosphooxymethyl)pyrimidine <=> ADP + 4-Amino-5-hydroxymethyl-2-methylpyrimidine diphosphate (R04509, EC 2.7.4.7). Catalysed by hydroxymethylpyrimidine/phosphomethylpyrimidine kinase / thiaminase: THI20 (YOL055C), THI21 (YPL258C).
(5) 4-Amino-5-hydroxymethyl-2-methylpyrimidine diphosphate + 2-(2-Carboxy-4-methylthiazol-5-yl)ethyl phosphate => Thiamin monophosphate. 4-Amino-5-hydroxymethyl-2-methylpyrimidine diphosphate + 2-(2-Carboxy-4-methylthiazol-5-yl)ethyl phosphate <=> Thiamin monophosphate + Diphosphate + CO2 (R10712, EC 2.5.1.3). Catalysed by thiamine-phosphate diphosphorylase / hydroxyethylthiazole kinase: THI6 (YPL214C).
(6) Thiamin monophosphate => Thiamine. Thiamin monophosphate + H2O <=> Thiamine + Orthophosphate (R02135, EC 3.1.3.1). Catalysed by alkaline phosphatase: PHO8 (YDR481C).
(7) Thiamine => Thiamin diphosphate. ATP + Thiamine <=> AMP + Thiamin diphosphate (R00619, EC 2.7.6.2). Catalysed by thiamine pyrophosphokinase: THI80 (YOR143C).

[Reaction sequence 7]
(1) IMP => N6-(1,2-Dicarboxyethyl)-AMP. GTP + IMP + L-Aspartate <=> GDP + Orthophosphate + N6-(1,2-Dicarboxyethyl)-AMP (R01135, EC 6.3.4.4). Catalysed by adenylosuccinate synthase: ADE12 (YNL220W).
(2) N6-(1,2-Dicarboxyethyl)-AMP => AMP. N6-(1,2-Dicarboxyethyl)-AMP <=> Fumarate + AMP (R01083, EC 4.3.2.2). Catalysed by adenylosuccinate lyase: ADE13 (YLR359W).
(3) AMP => ADP. ATP + AMP <=> 2 ADP (R00127, EC 2.7.4.3). Catalysed by adenylate kinase: ADK1 (YDR226W); adenylate kinase: FAP7 (YDL166C). Alternatively: Nucleoside triphosphate + AMP <=> NDP + ADP (R00333, EC 2.7.4.10). Catalysed by nucleoside-triphosphate--adenylate kinase: ADK2 (YER170W).
(4) ADP => ATP. ATP + NDP <=> ADP + Nucleoside triphosphate (R00331, EC 2.7.4.6). Catalysed by nucleoside-diphosphate kinase: YNK1 (YKL067W).

[Reaction sequence 8]
(1) UMP <=> UDP. ATP + UMP <=> ADP + UDP (R00158, EC 2.7.4.14). Catalysed by UMP-CMP kinase: URA6 (YKL024C).
(2) UDP <=> UTP. ATP + UDP <=> ADP + UTP (R00156, EC 2.7.4.6). Catalysed by nucleoside-diphosphate kinase: YNK1.
(3) UTP => CTP. ATP + UTP + Ammonia <=> ADP + Orthophosphate + CTP (R00571, EC 6.3.4.2). Catalysed by CTP synthase: URA7 (YBL039C), URA8 (YJR103W). Alternatively: ATP + UTP + L-Glutamine + H2O <=> ADP + Orthophosphate + CTP + L-Glutamate (R00573, EC 6.3.4.2). Catalysed by CTP synthase: URA7, URA8.
(4) CTP <=> CDP. ATP + CDP <=> ADP + CTP (R00570, EC 2.7.4.6). Catalysed by nucleoside-diphosphate kinase: YNK1.

[Reaction sequence 9]
(1) Pantothenate => D-4'-Phosphopantothenate. ATP + Pantothenate <=> ADP + D-4'-Phosphopantothenate (R03018, EC 2.7.1.33). Catalysed by type II pantothenate kinase: CAB1 (YDR531W).
(2) D-4'-Phosphopantothenate => (R)-4'-Phosphopantothenoyl-L-cysteine. ATP + D-4'-Phosphopantothenate + L-Cysteine <=> AMP + Diphosphate + (R)-4'-Phosphopantothenoyl-L-cysteine (R04230, EC 6.3.2.51). Catalysed by phosphopantothenate---cysteine ligase (ATP): CAB2 (YIL083C).
(3) (R)-4'-Phosphopantothenoyl-L-cysteine => Pantetheine 4'-phosphate. (R)-4'-Phosphopantothenoyl-L-cysteine <=> Pantetheine 4'-phosphate + CO2 (R03269, EC 4.1.1.36). Catalysed by phosphopantothenoylcysteine decarboxylase: CAB3 (YKL088W).
(4) Pantetheine 4'-phosphate => Dephospho-CoA. ATP + Pantetheine 4'-phosphate <=> Diphosphate + Dephospho-CoA (R03035, EC 2.7.7.3). Catalysed by pantetheine-phosphate adenylyltransferase: CAB4 (YGR277C).
(5) Dephospho-CoA => CoA. ATP + Dephospho-CoA <=> ADP + CoA (R00130, EC 2.7.1.24). Catalysed by dephospho-CoA kinase: CAB5 (YDR196C).

[Reaction sequence 10]
(1) 3-Methyl-2-oxobutanoic acid => 2-Dehydropantoate. 5,10-Methylenetetrahydrofolate + 3-Methyl-2-oxobutanoic acid + H2O <=> Tetrahydrofolate + 2-Dehydropantoate (R01226, EC 2.1.2.11). Catalysed by 3-methyl-2-oxobutanoate hydroxymethyltransferase: ECM31 (YBR176W).
(2) 2-Dehydropantoate => (R)-Pantoate. (R)-Pantoate + NADP+ <=> 2-Dehydropantoate + NADPH + H+ (R02472, EC 1.1.1.169). Catalysed by 2-dehydropantoate 2-reductase: PAN5 (YHR063C).
(3) New starting compound: Spermine => 3-Aminopropanal. Spermine + Oxygen + H2O <=> Spermidine + 3-Aminopropanal + Hydrogen peroxide (R09076, EC 1.5.3.17). Catalysed by polyamine oxidase: FMS1 (YMR020W).
(4) 3-Aminopropanal => beta-Alanine. 3-Aminopropanal + NAD+ + H2O <=> beta-Alanine + NADH + H+ (R00904, EC 1.2.1.3). Catalysed by aldehyde dehydrogenase (NAD+): ALD5 (YER073W), HFD1 (YMR110C), ALD3 (YMR169C), ALD2 (YMR170C), ALD4 (YOR374W), ALD6 (YPL061W).
(5) (R)-Pantoate + beta-Alanine => Pantothenate. ATP + (R)-Pantoate + beta-Alanine <=> AMP + Diphosphate + Pantothenate (R02473, EC 6.3.2.1). Catalysed by pantoate--beta-alanine ligase: PAN6 (YIL145C).

[Reaction sequence 11]
(1) Tetrahydrofolate => 5,10-Methylenetetrahydrofolate. 5,10-Methylenetetrahydrofolate + Glycine + H2O <=> Tetrahydrofolate + L-Serine (R00945, EC 2.1.2.1). Catalysed by glycine hydroxymethyltransferase: SHM1 (YBR263W), SHM2 (YLR058C).
(2) 5,10-Methylenetetrahydrofolate <=> 5,10-Methenyltetrahydrofolate. 5,10-Methylenetetrahydrofolate + NADP+ <=> 5,10-Methenyltetrahydrofolate + NADPH (R01220, EC 1.5.1.5). Catalysed by methylenetetrahydrofolate dehydrogenase (NADP+) / methenyltetrahydrofolate cyclohydrolase / formyltetrahydrofolate synthetase: MIS1 (YBR084W), ADE3 (YGR204W).
(3) 5,10-Methenyltetrahydrofolate <=> 10-Formyltetrahydrofolate. 5,10-Methenyltetrahydrofolate + H2O <=> 10-Formyltetrahydrofolate + H+ (R01655, EC 3.5.4.9). Catalysed by methylenetetrahydrofolate dehydrogenase (NADP+) / methenyltetrahydrofolate cyclohydrolase / formyltetrahydrofolate synthetase: MIS1, ADE3.
(4) 10-Formyltetrahydrofolate => Tetrahydrofolate. Tetrahydrofolate + Formate + ATP <=> ADP + Orthophosphate + 10-Formyltetrahydrofolate (R00943, EC 6.3.4.3). Catalysed by methylenetetrahydrofolate dehydrogenase (NADP+) / methenyltetrahydrofolate cyclohydrolase / formyltetrahydrofolate synthetase: MIS1, ADE3.

[Reaction sequence 12]
(1) Octanoyl-[acp] => [Glycine cleavage system H]-N6-octanoyl-L-lysine. Octanoyl-[acp] + Glycine cleavage system H <=> [Glycine cleavage system H]-N6-octanoyl-L-lysine + Acyl-carrier protein (R12428, EC 2.3.1.181). Catalysed by lipoyl(octanoyl) transferase 2: LIP2 (YLR239C).
(2) [Glycine cleavage system H]-N6-octanoyl-L-lysine => Dihydrolipoylprotein. [Glycine cleavage system H]-N6-octanoyl-L-lysine + [Fe-S] cluster scaffold protein carrying a [4Fe-4S]2+ cluster + 2 S-Adenosyl-L-methionine + 2 Reduced [2Fe-2S] ferredoxin + 8 H+ <=> Dihydrolipoylprotein + [Fe-S] cluster scaffold protein + 2 Hydrogen sulfide + 4 Fe2+ + 2 L-Methionine + 2 5'-Deoxyadenosine + 2 Oxidized [2Fe-2S] ferredoxin (R12424, EC 2.8.1.8). Catalysed by lipoyl synthase: LIP5 (YOR196C).

This pathway is Biosynthesis of cofactors - Saccharomyces cerevisiae (budding yeast).
KEGG pathway sce01240
Class: Pathway map
